One subsystem of MGYG000314960.gff (ParkinsonLab/ChickenGIT_modeling), a genome-scale metabolic model of an organism or community that the file does not name: 3 reactions and 1 gene.

1. 3-oxoadipate:NAD+ oxidoreductase, EC 1.3.1.32
   H+ + NADH + Maleylacetate -> NAD + 3-Oxoadipate  (cytosol)
   Genes: MGYG000314960_4_14724_16154

2. 3-oxoadipate:NADP+ oxidoreductase, EC 1.3.1.32
   H+ + NADPH + Maleylacetate -> NADP + 3-Oxoadipate  (cytosol)
   Genes: MGYG000314960_4_14724_16154

3. maleylacetate reductase, EC 1.3.1.32
   H+ + NADH + 5-Methylmaleylacetate -> NAD + 2-Methyl-3-oxoadipate  (cytosol)
   Genes: MGYG000314960_4_14724_16154

Subsystem: gamma-hexachlorocyclohexane degradation